A KEGG organism pathway
Organism: Methylacidiphilum caldifontis (Prokaryotes > Bacteria > Verrucomicrobiota > Methylacidiphilum) (part 2 of 2)
Derived from the reference map by orthology, which does not show that the pathway is active here.

Further reactions
  Acetylene <=> Ethylene. Acetylene + Reduced ferredoxin + 2 H+ + ATP + H2O <=> Ethylene + Oxidized ferredoxin + ADP + Orthophosphate (R05496, EC 1.18.6.1). Catalysed by nitrogenase molybdenum-iron protein alpha chain: nifD (IT6_04225); nitrogenase iron protein NifH: nifH (IT6_04230); nitrogenase molybdenum-iron protein beta chain: nifK (IT6_04220).
  Glycolate <=> Glyoxylate. Glycolate + Oxygen <=> Glyoxylate + Hydrogen peroxide (R00475, EC 1.1.3.15). Catalysed by glycolate dehydrogenase FAD-linked subunit: IT6_02125, IT6_08400, IT6_09375; glycolate dehydrogenase FAD-binding subunit: glcE (IT6_02120); glycolate dehydrogenase iron-sulfur subunit: glcF (IT6_02115), IT6_09370.
  Glycolate <=> Glyoxylate. Glycolate + Acceptor <=> Glyoxylate + Reduced acceptor (R00476, EC 1.1.99.14). Catalysed by glycolate dehydrogenase FAD-linked subunit: IT6_02125, IT6_08400, IT6_09375; glycolate dehydrogenase FAD-binding subunit: glcE; glycolate dehydrogenase iron-sulfur subunit: glcF, IT6_09370.
  (S)-Malate <=> Glyoxylate. (S)-Malate + CoA <=> Acetyl-CoA + H2O + Glyoxylate (R00472, EC 2.3.3.9). Catalysed by malate synthase: aceB (IT6_02135).
  Pyruvate <=> Phosphoenolpyruvate. ATP + Pyruvate <=> ADP + Phosphoenolpyruvate (R00200, EC 2.7.1.40). Catalysed by pyruvate kinase: IT6_06065, pyk (IT6_06810).
  Pyruvate <=> Acetyl-CoA. Pyruvate + CoA + NAD+ <=> Acetyl-CoA + CO2 + NADH + H+ (R00209, EC 1.2.1.104). Catalysed by pyruvate dehydrogenase E1 component subunit alpha: pdhA (IT6_01640); pyruvate dehydrogenase E1 component subunit beta: IT6_01645; dihydrolipoyl dehydrogenase: IT6_00830, lpdA (IT6_01660), lpdA (IT6_06755); pyruvate dehydrogenase E2 component (dihydrolipoyllysine-residue acetyltransferase): IT6_01655.
  Succinate semialdehyde <=> Succinate. Succinate semialdehyde + NAD+ + H2O <=> Succinate + NADH + H+ (R00713, EC 1.2.1.16). Catalysed by succinate-semialdehyde dehydrogenase / glutarate-semialdehyde dehydrogenase: IT6_08795.
  Succinate semialdehyde <=> Succinate. Succinate semialdehyde + NADP+ + H2O <=> Succinate + NADPH + H+ (R00714, EC 1.2.1.16, 1.2.1.79). Catalysed by succinate-semialdehyde dehydrogenase / glutarate-semialdehyde dehydrogenase: IT6_08795.
  L-Glutamate <=> L-Glutamine. 2 L-Glutamate + 2 Oxidized ferredoxin <=> L-Glutamine + 2-Oxoglutarate + 2 Reduced ferredoxin + 2 H+ (R00021, EC 1.4.7.1). Catalysed by glutamate synthase (ferredoxin): gltB (IT6_05785).
  L-Glutamate <=> 2-Oxoglutarate. L-Glutamate + NAD+ + H2O <=> 2-Oxoglutarate + Ammonia + NADH + H+ (R00243, EC 1.4.1.3). Catalysed by glutamate dehydrogenase (NAD(P)+): IT6_08675.
  2-Oxoglutarate <=> Succinyl-CoA. 2-Oxoglutarate + CoA + NAD+ <=> Succinyl-CoA + CO2 + NADH + H+ (R08549, EC 1.2.1.105). Catalysed by 2-oxoglutarate dehydrogenase E1 component: IT6_06745; dihydrolipoyl dehydrogenase: IT6_00830, lpdA; 2-oxoglutarate dehydrogenase E2 component (dihydrolipoamide succinyltransferase): odhB (IT6_06750).
  L-Glutamate <=> 4-Aminobutanoate. L-Glutamate <=> 4-Aminobutanoate + CO2 (R00261, EC 4.1.1.15). Catalysed by glutamate decarboxylase: IT6_06905.
  4-Aminobutanoate <=> Succinate semialdehyde. 4-Aminobutanoate + 2-Oxoglutarate <=> Succinate semialdehyde + L-Glutamate (R01648, EC 2.6.1.19). Catalysed by 4-aminobutyrate aminotransferase / (S)-3-amino-2-methylpropionate transaminase / 5-aminovalerate transaminase: IT6_01635.
  L-Glutamate <=> L-Glutamyl-tRNA(Glu). tRNA(Glu) + L-Glutamate + ATP <=> L-Glutamyl-tRNA(Glu) + Diphosphate + AMP (R05578, EC 6.1.1.17). Catalysed by glutamyl-tRNA synthetase: IT6_07155.
  L-Glutamyl-tRNA(Glu) <=> (S)-4-Amino-5-oxopentanoate. L-Glutamyl-tRNA(Glu) + NADPH + H+ <=> (S)-4-Amino-5-oxopentanoate + tRNA(Glu) + NADP+ (R04109, EC 1.2.1.70). Catalysed by glutamyl-tRNA reductase: IT6_05430.
  (S)-4-Amino-5-oxopentanoate <=> 5-Aminolevulinate. 5-Aminolevulinate <=> (S)-4-Amino-5-oxopentanoate (R02272, EC 5.4.3.8). Catalysed by glutamate-1-semialdehyde 2,1-aminomutase: hemL (IT6_04345).
  5-Aminolevulinate <=> Porphobilinogen. 2 5-Aminolevulinate <=> Porphobilinogen + 2 H2O (R00036, EC 4.2.1.24). Catalysed by porphobilinogen synthase: hemB (IT6_01200).
  Porphobilinogen <=> Hydroxymethylbilane. 4 Porphobilinogen + H2O <=> Hydroxymethylbilane + 4 Ammonia (R00084, EC 2.5.1.61). Catalysed by hydroxymethylbilane synthase: hemC (IT6_05425).
  Hydroxymethylbilane <=> Uroporphyrinogen III. Hydroxymethylbilane <=> Uroporphyrinogen III + H2O (R03165, EC 4.2.1.75). Catalysed by uroporphyrinogen III methyltransferase / synthase: cobA (IT6_05420).
  Uroporphyrinogen III <=> Precorrin 2. 2 S-Adenosyl-L-methionine + Uroporphyrinogen III <=> 2 S-Adenosyl-L-homocysteine + Precorrin 2 (R03194, EC 2.1.1.107). Catalysed by uroporphyrinogen III methyltransferase / synthase: cobA.
  Isocitrate <=> Glyoxylate. Isocitrate <=> Succinate + Glyoxylate (R00479, EC 4.1.3.1). Catalysed by isocitrate/methylisocitrate lyase: aceA.
  3-Phospho-D-glycerate <=> 3-Phosphonooxypyruvate. 3-Phospho-D-glycerate + NAD+ <=> 3-Phosphonooxypyruvate + NADH + H+ (R01513, EC 1.1.1.95). Catalysed by D-3-phosphoglycerate dehydrogenase / 2-oxoglutarate reductase: IT6_00570.
  D-Fructose 6-phosphate <=> D-Erythrose 4-phosphate. D-Fructose 6-phosphate + Orthophosphate <=> Acetyl phosphate + D-Erythrose 4-phosphate + H2O (R00761, EC 4.1.2.22). Catalysed by xylulose-5-phosphate/fructose-6-phosphate phosphoketolase: IT6_02085.
  D-Fructose 6-phosphate <=> D-Fructose 1,6-bisphosphate. Diphosphate + D-Fructose 6-phosphate <=> Orthophosphate + D-Fructose 1,6-bisphosphate (R00764, EC 2.7.1.90). Catalysed by ATP-dependent phosphofructokinase / diphosphate-dependent phosphofructokinase: IT6_05175.
  D-Ribose 5-phosphate <=> 5-Phospho-alpha-D-ribose 1-diphosphate. ATP + D-Ribose 5-phosphate <=> AMP + 5-Phospho-alpha-D-ribose 1-diphosphate (R01049, EC 2.7.6.1). Catalysed by ribose-phosphate pyrophosphokinase: IT6_03395.
  L-Serine <=> O-Acetyl-L-serine. L-Serine + Acetyl-CoA <=> O-Acetyl-L-serine + CoA (R00586, EC 2.3.1.30). Catalysed by serine O-acetyltransferase: IT6_06440.
  Hydrogen sulfide + O-Acetyl-L-serine <=> Acetate + L-Cysteine. O-Acetyl-L-serine + Hydrogen sulfide <=> L-Cysteine + Acetate (R00897, EC 2.5.1.47). Catalysed by cysteine synthase: cysK (IT6_07355).
  L-Serine <=> 5,10-Methylenetetrahydromethanopterin. L-Serine + 5,6,7,8-Tetrahydromethanopterin <=> 5,10-Methylenetetrahydromethanopterin + Glycine + H2O (R09099, EC 2.1.2.1). Catalysed by glycine hydroxymethyltransferase: IT6_09090.
  2-Phospho-D-glycerate <=> 3-Phospho-D-glycerate (R01518, EC 5.4.2.11). Catalysed by 2,3-bisphosphoglycerate-dependent phosphoglycerate mutase: gpmA (IT6_03720).
  alpha-D-Glucose 6-phosphate <=> beta-D-Fructose 6-phosphate (R02740, EC 5.3.1.9). Catalysed by glucose-6-phosphate isomerase: pgi.
  4-Hydroxybenzoate <=> Phenol. 4-Hydroxybenzoate <=> Phenol + CO2 (R01238, EC 4.1.1.61). Catalysed by flavin prenyltransferase: IT6_04380.
  Formate <=> CO2. Formate + NAD+ <=> H+ + CO2 + NADH (R00519, EC 1.17.1.9). Catalysed by formate dehydrogenase: IT6_00300; formate dehydrogenase major subunit: fdhF (IT6_00695); formate dehydrogenase iron-sulfur subunit: IT6_00690; formate dehydrogenase subunit delta: IT6_00700; formate dehydrogenase subunit gamma: IT6_00685.
  Methylamine <=> Formaldehyde. Methylamine + H2O + 2 Amicyanin <=> Formaldehyde + Ammonia + 2 Reduced amicyanin + 2 H+ (R00606, EC 1.4.9.1). Catalysed by methylamine dehydrogenase light chain: IT6_04785; methylamine dehydrogenase heavy chain: IT6_04770.
  L-Aspartate 4-semialdehyde <=> (2S,4S)-4-Hydroxy-2,3,4,5-tetrahydrodipicolinate. L-Aspartate 4-semialdehyde + Pyruvate <=> (2S,4S)-4-Hydroxy-2,3,4,5-tetrahydrodipicolinate + H2O (R10147, EC 4.3.3.7). Catalysed by 4-hydroxy-tetrahydrodipicolinate synthase: IT6_04400.
  Ammonia <=> L-Glutamine. ATP + L-Glutamate + Ammonia <=> ADP + Orthophosphate + L-Glutamine (R00253, EC 6.3.1.2). Catalysed by glutamine synthetase: glnA (IT6_00820).
  3'-Phosphoadenylyl sulfate <=> Adenylyl sulfate. 3'-Phosphoadenylyl sulfate + H2O <=> Adenylyl sulfate + Orthophosphate (R00508, EC 3.1.3.7). Catalysed by bifunctional oligoribonuclease and PAP phosphatase NrnA: IT6_05260.
  Sulfite <=> Sulfate. Sulfite + H2O + 2 Ferricytochrome c <=> Sulfate + 2 Ferrocytochrome c + 2 H+ (R00528, EC 1.8.2.1). Catalysed by sulfite dehydrogenase (cytochrome) subunit A: IT6_03360.
  Hydrogen sulfide <=> Polysulfide. n Hydrogen sulfide + n Quinone <=> Polysulfide + n Hydroquinone (R10152, EC 1.8.5.4). Catalysed by sulfide:quinone oxidoreductase: IT6_05310.
  Methanethiol <=> Hydrogen sulfide. Methanethiol + Oxygen + H2O <=> Hydrogen sulfide + Formaldehyde + Hydrogen peroxide (R01851, EC 1.8.3.4). Catalysed by methanethiol oxidase: IT6_03680.
  Nitrogen <=> Ammonia. 16 ATP + Nitrogen + 8 Reduced ferredoxin + 8 H+ + 16 H2O <=> 16 Orthophosphate + 16 ADP + 8 Oxidized ferredoxin + 2 Ammonia + Hydrogen (R05185, EC 1.18.6.1). Catalysed by nitrogenase molybdenum-iron protein alpha chain: nifD; nitrogenase iron protein NifH: nifH; nitrogenase molybdenum-iron protein beta chain: nifK.
  Thiosulfate <=> Sulfite. Thiosulfate + Cyanide ion <=> Sulfite + Thiocyanate (R01931, EC 2.8.1.1). Catalysed by thiosulfate/3-mercaptopyruvate sulfurtransferase: IT6_01120, IT6_04135.
  UDP-glucose <=> UDP-glucuronate. UDP-glucose + H2O + 2 NAD+ <=> UDP-glucuronate + 2 NADH + 2 H+ (R00286, EC 1.1.1.22). Catalysed by UDPglucose 6-dehydrogenase: IT6_06490.
  Ethanol <=> Acetaldehyde. Ethanol + NAD+ <=> Acetaldehyde + NADH + H+ (R00754, EC 1.1.1.1). Catalysed by alcohol dehydrogenase, propanol-preferring: IT6_07540, IT6_08300.
  D-Fructose 1-phosphate <=> Glycerone phosphate. D-Fructose 1-phosphate <=> Glycerone phosphate + D-Glyceraldehyde (R02568, EC 4.1.2.13). Catalysed by fructose-bisphosphate aldolase, class II: IT6_07600; fructose-bisphosphate aldolase / 6-deoxy-5-ketofructose 1-phosphate synthase: IT6_05205.
  beta-D-Glucose <=> beta-D-Glucose 6-phosphate. ATP + beta-D-Glucose <=> ADP + beta-D-Glucose 6-phosphate (R01600, EC 2.7.1.2). Catalysed by glucokinase: glk (IT6_04800).
  alpha-D-Glucose <=> alpha-D-Glucose 6-phosphate. ATP + alpha-D-Glucose <=> ADP + alpha-D-Glucose 6-phosphate (R01786, EC 2.7.1.2). Catalysed by glucokinase: glk.
  D-Glucose 1-phosphate <=> alpha-D-Glucose 6-phosphate (R00959, EC 5.4.2.2). Catalysed by phosphoglucomutase: IT6_05195.
  Benzoyl phosphate <=> Benzoate. Benzoyl phosphate + H2O <=> Benzoate + Orthophosphate (R01421, EC 3.6.1.7). Catalysed by acylphosphatase: IT6_08730.
  Pyridoxamine <=> Pyridoxal. Pyridoxamine + H2O + Oxygen <=> Pyridoxal + Ammonia + Hydrogen peroxide (R01710, EC 1.4.3.5). Catalysed by pyridoxamine 5'-phosphate oxidase: pdxH (IT6_01040).
  Pyridoxine <=> Pyridoxal. Pyridoxine + Oxygen <=> Pyridoxal + Hydrogen peroxide (R01711, EC 1.4.3.5). Catalysed by pyridoxamine 5'-phosphate oxidase: pdxH.
  L-Homoserine <=> O-Phospho-L-homoserine. ATP + L-Homoserine <=> ADP + O-Phospho-L-homoserine (R01771, EC 2.7.1.39). Catalysed by homoserine kinase: thrB (IT6_06155).
  O-Phospho-L-homoserine <=> L-Threonine. O-Phospho-L-homoserine + H2O <=> L-Threonine + Orthophosphate (R01466, EC 4.2.3.1). Catalysed by threonine synthase: IT6_00600, IT6_02915.
  L-Homoserine <=> L-Aspartate 4-semialdehyde. L-Homoserine + NAD+ <=> L-Aspartate 4-semialdehyde + NADH + H+ (R01773, EC 1.1.1.3). Catalysed by homoserine dehydrogenase: IT6_02910.
  L-Homoserine <=> L-Aspartate 4-semialdehyde. L-Homoserine + NADP+ <=> L-Aspartate 4-semialdehyde + NADPH + H+ (R01775, EC 1.1.1.3). Catalysed by homoserine dehydrogenase: IT6_02910.
  N-Succinyl-LL-2,6-diaminoheptanedioate <=> LL-2,6-Diaminoheptanedioate. N-Succinyl-LL-2,6-diaminoheptanedioate + H2O <=> Succinate + LL-2,6-Diaminoheptanedioate (R02734, EC 3.5.1.18). Catalysed by succinyl-diaminopimelate desuccinylase: IT6_08050.
  LL-2,6-Diaminoheptanedioate <=> meso-2,6-Diaminoheptanedioate (R02735, EC 5.1.1.7). Catalysed by diaminopimelate epimerase: IT6_04405.
  meso-2,6-Diaminoheptanedioate <=> L-Lysine. meso-2,6-Diaminoheptanedioate <=> L-Lysine + CO2 (R00451, EC 4.1.1.20). Catalysed by diaminopimelate decarboxylase: lysA (IT6_01335).
  D-Fructose <=> D-Fructose 1-phosphate. Protein N(pi)-phospho-L-histidine + D-Fructose <=> Protein histidine + D-Fructose 1-phosphate (R03232, EC 2.7.1.202). Catalysed by fructose PTS system EIIA component: IT6_04955.
  D-Allose 6-phosphate <=> D-Allulose 6-phosphate (R09030, EC 5.3.1.6). Catalysed by ribose 5-phosphate isomerase B: rpiB.
  2,3,4,5-Tetrahydrodipicolinate <=> (2S,4S)-4-Hydroxy-2,3,4,5-tetrahydrodipicolinate. 2,3,4,5-Tetrahydrodipicolinate + NAD+ + H2O <=> (2S,4S)-4-Hydroxy-2,3,4,5-tetrahydrodipicolinate + NADH + H+ (R04198, EC 1.17.1.8). Catalysed by 4-hydroxy-tetrahydrodipicolinate reductase: dapB (IT6_04395).
  2,3,4,5-Tetrahydrodipicolinate <=> (2S,4S)-4-Hydroxy-2,3,4,5-tetrahydrodipicolinate. 2,3,4,5-Tetrahydrodipicolinate + NADP+ + H2O <=> (2S,4S)-4-Hydroxy-2,3,4,5-tetrahydrodipicolinate + NADPH + H+ (R04199, EC 1.17.1.8). Catalysed by 4-hydroxy-tetrahydrodipicolinate reductase: dapB.
  Protoanemonin <=> cis-Acetylacrylate. Protoanemonin + H2O <=> cis-Acetylacrylate (R05510, EC 3.1.1.45). Catalysed by carboxymethylenebutenolidase: IT6_08680.
  N-Succinyl-LL-2,6-diaminoheptanedioate <=> N-Succinyl-2-L-amino-6-oxoheptanedioate. N-Succinyl-LL-2,6-diaminoheptanedioate + 2-Oxoglutarate <=> N-Succinyl-2-L-amino-6-oxoheptanedioate + L-Glutamate (R04475, EC 2.6.1.17). Catalysed by acetylornithine/N-succinyldiaminopimelate aminotransferase: IT6_05955.
  cis-4-Carboxymethylenebut-2-en-4-olide <=> 2-Maleylacetate. cis-4-Carboxymethylenebut-2-en-4-olide + H2O <=> 2-Maleylacetate (R03893, EC 3.1.1.45). Catalysed by carboxymethylenebutenolidase: IT6_08680.
  trans-3-Chloro-2-propene-1-ol <=> trans-3-Chloroallyl aldehyde. trans-3-Chloro-2-propene-1-ol + NAD+ <=> trans-3-Chloroallyl aldehyde + NADH + H+ (R05233, EC 1.1.1.1). Catalysed by alcohol dehydrogenase, propanol-preferring: IT6_07540, IT6_08300.
  cis-3-Chloro-2-propene-1-ol <=> cis-3-Chloroallyl aldehyde. cis-3-Chloro-2-propene-1-ol + NAD+ <=> cis-3-Chloroallyl aldehyde + NADH + H+ (R05234, EC 1.1.1.1). Catalysed by alcohol dehydrogenase, propanol-preferring: IT6_07540, IT6_08300.
  2-Hydroxy-1,4-benzoquinone <=> Benzene-1,2,4-triol. 2-Hydroxy-1,4-benzoquinone + NADH + H+ <=> Benzene-1,2,4-triol + NAD+ (R05399, EC 1.6.5.7). Catalysed by 2-hydroxy-1,4-benzoquinone reductase: IT6_08695.
  Phenylacetaldehyde <=> Phenylacetic acid. Phenylacetaldehyde + NAD+ + H2O <=> Phenylacetic acid + NADH + H+ (R02536, EC 1.2.1.39). Catalysed by phenylacetaldehyde dehydrogenase: IT6_08345.
  Phenylpropanoate <=> cis-3-(Carboxy-ethyl)-3,5-cyclo-hexadiene-1,2-diol. Phenylpropanoate + Oxygen + NADH + H+ <=> cis-3-(Carboxy-ethyl)-3,5-cyclo-hexadiene-1,2-diol + NAD+ (R06782, EC 1.14.12.19). Catalysed by 3-phenylpropionate/trans-cinnamate dioxygenase ferredoxin reductase component: IT6_00425; 3-phenylpropionate/trans-cinnamate dioxygenase ferredoxin component: IT6_06380.
  cis-2-Chloro-4-carboxymethylenebut-2-en-1,4-olide <=> 2-Chloromaleylacetate. cis-2-Chloro-4-carboxymethylenebut-2-en-1,4-olide + H2O <=> 2-Chloromaleylacetate (R05511, EC 3.1.1.45). Catalysed by carboxymethylenebutenolidase: IT6_08680.
  trans-4-Carboxymethylenebut-2-en-4-olide <=> 2-Maleylacetate. trans-4-Carboxymethylenebut-2-en-4-olide + H2O <=> 2-Maleylacetate (R06838, EC 3.1.1.45). Catalysed by carboxymethylenebutenolidase: IT6_08680.
  2,5-Dichloro-carboxymethylenebut-2-en-4-olide <=> 2,5-Dichloro-4-oxohex-2-enedioate. 2,5-Dichloro-carboxymethylenebut-2-en-4-olide + H2O <=> 2,5-Dichloro-4-oxohex-2-enedioate (R06835, EC 3.1.1.45). Catalysed by carboxymethylenebutenolidase: IT6_08680.
  1-Hydroxymethylnaphthalene <=> 1-Naphthaldehyde. 1-Hydroxymethylnaphthalene + NAD+ <=> 1-Naphthaldehyde + NADH + H+ (R06917, EC 1.1.1.1). Catalysed by alcohol dehydrogenase, propanol-preferring: IT6_07540, IT6_08300.
  (2-Naphthyl)methanol <=> 2-Naphthaldehyde. (2-Naphthyl)methanol + NAD+ <=> 2-Naphthaldehyde + NADH + H+ (R06927, EC 1.1.1.1). Catalysed by alcohol dehydrogenase, propanol-preferring: IT6_07540, IT6_08300.
  Trinitrotoluene <=> 4-Hydroxylamino-2,6-dinitrotoluene. Trinitrotoluene + 2 NADPH + 2 H+ <=> 4-Hydroxylamino-2,6-dinitrotoluene + 2 NADP+ + H2O (R08014, EC 1.-.-.-). Catalysed by N-ethylmaleimide reductase: IT6_03940.
  2,4-Diamino-6-nitrotoluene <=> 2,4-Diamino-6-hydroxylaminotoluene (R08034, EC 1.12.99.6). Catalysed by hydrogenase large subunit: IT6_00310; hydrogenase small subunit: IT6_00305.
  Trinitrotoluene <=> 4-Hydroxylamino-2,6-dinitrotoluene. Trinitrotoluene + 2 NADH + 2 H+ <=> 4-Hydroxylamino-2,6-dinitrotoluene + 2 NAD+ + H2O (R08017, EC 1.-.-.-). Catalysed by N-ethylmaleimide reductase: IT6_03940.
  Trinitrotoluene <=> 2-Hydroxylamino-4,6-dinitrotoluene. Trinitrotoluene + 2 NADH + 2 H+ <=> 2-Hydroxylamino-4,6-dinitrotoluene + 2 NAD+ + H2O (R08042, EC 1.-.-.-). Catalysed by N-ethylmaleimide reductase: IT6_03940.
  5-Fluoromuconolactone <=> 2-Maleylacetate. 5-Fluoromuconolactone + H2O <=> 2-Maleylacetate + Hydrofluoric acid (R08120, EC 3.1.1.45). Catalysed by carboxymethylenebutenolidase: IT6_08680.
  4-Fluoromuconolactone <=> 2-Maleylacetate. 4-Fluoromuconolactone + H2O <=> 2-Maleylacetate + Hydrofluoric acid (R08121, EC 3.1.1.45). Catalysed by carboxymethylenebutenolidase: IT6_08680.
  2,3,5-Trichlorodienelactone <=> 2,3,5-Trichloromaleylacetate. 2,3,5-Trichlorodienelactone + H2O <=> 2,3,5-Trichloromaleylacetate (R09136, EC 3.1.1.45). Catalysed by carboxymethylenebutenolidase: IT6_08680.
  3-Chloro-2-methyldienelactone <=> 3-Chloro-2-methylmaleylacetate. 3-Chloro-2-methyldienelactone + H2O <=> 3-Chloro-2-methylmaleylacetate (R09220, EC 3.1.1.45). Catalysed by carboxymethylenebutenolidase: IT6_08680.
  2-Chloro-5-methyl-cis-dienelactone <=> 2-Chloro-5-methylmaleylacetate. 2-Chloro-5-methyl-cis-dienelactone + H2O <=> 2-Chloro-5-methylmaleylacetate (R09222, EC 3.1.1.45). Catalysed by carboxymethylenebutenolidase: IT6_08680.

The pathway described above: Microbial metabolism in diverse environments - Methylacidiphilum caldifontis
KEGG pathway mcao01120

Modules complete in this genome
  Pentose phosphate pathway (Pentose phosphate cycle) (M00004)
  Pentose phosphate pathway, oxidative phase, glucose-6P => ribulose-5P (M00006)
  Pentose phosphate pathway, non-oxidative phase, fructose-6P => ribose-5P (M00007)
  Assimilatory sulfate reduction, sulfate => H2S (M00176)
  Assimilatory nitrate reduction, nitrate => ammonia (M00531)
  Methane oxidation, methanotroph, methane => formaldehyde (M00174)
  CAM (Crassulacean acid metabolism), dark (M00168)
  Reductive pentose phosphate cycle (Calvin cycle) (M00165)
  Nitrogen fixation, nitrogen => ammonia (M00175)
  Methylcitrate cycle (M00982)

Related pathways
  Glycolysis / Gluconeogenesis; Citrate cycle (TCA cycle); Pentose phosphate pathway; Fructose and mannose metabolism; Ascorbate and aldarate metabolism; Purine metabolism; Glycine, serine and threonine metabolism; Lysine biosynthesis; Lysine degradation; Tyrosine metabolism; Phenylalanine metabolism; Chlorocyclohexane and chlorobenzene degradation; Fluorobenzoate degradation; Inositol phosphate metabolism; Pyruvate metabolism; Toluene degradation; Chloroalkane and chloroalkene degradation; Naphthalene degradation; Aminobenzoate degradation; Glyoxylate and dicarboxylate metabolism; Nitrotoluene degradation; Methane metabolism; Carbon fixation in photosynthetic organisms; Vitamin B6 metabolism; Nicotinate and nicotinamide metabolism; Nitrogen metabolism; Sulfur metabolism
